A KEGG organism pathway
Organism: Salicibibacter cibarius (Prokaryotes > Bacteria > Bacilli > Salicibibacter)
Derived from the reference map by orthology, which does not show that the pathway is active here.

[Reactions]
  Nitrate => Nitrite. Nitrite + Acceptor + H2O <=> Nitrate + Reduced acceptor (R00798, EC 1.7.99.-). Catalysed by assimilatory nitrate reductase catalytic subunit: HUG15_03455.

The pathway described above: Nitrogen cycle - Salicibibacter cibarius
KEGG pathway scia01310
Class: Pathway map
